Pathway: Microbial metabolism in diverse environments - Spirosoma oryzicola (part 1 of 2)
KEGG pathway soq01120
Organism: Spirosoma oryzicola (Prokaryotes > Bacteria > Bacteroidota > Spirosoma)
Genes are placed on KEGG's reference pathway by orthology. The organism may not use every step.
Class: Pathway map

Pentose phosphate pathway (Pentose phosphate cycle) (module M00004, complete in this genome)
1) beta-D-Glucose 6-phosphate <=> D-Glucono-1,5-lactone 6-phosphate. beta-D-Glucose 6-phosphate + NADP+ <=> D-Glucono-1,5-lactone 6-phosphate + NADPH + H+ (R02736, EC 1.1.1.363, 1.1.1.49). Catalysed by glucose-6-phosphate 1-dehydrogenase: zwf (LQ777_07690). Alternatively: beta-D-Glucose 6-phosphate + NAD+ <=> D-Glucono-1,5-lactone 6-phosphate + NADH + H+ (R10907, EC 1.1.1.363). Catalysed by glucose-6-phosphate 1-dehydrogenase: zwf.
2) D-Glucono-1,5-lactone 6-phosphate <=> 6-Phospho-D-gluconate. D-Glucono-1,5-lactone 6-phosphate + H2O <=> 6-Phospho-D-gluconate (R02035, EC 3.1.1.31). Catalysed by 6-phosphogluconolactonase: pgl (LQ777_07695); 6-phosphogluconolactonase: LQ777_01630, LQ777_12720.
3) 6-Phospho-D-gluconate <=> D-Ribulose 5-phosphate. 6-Phospho-D-gluconate + NADP+ <=> D-Ribulose 5-phosphate + CO2 + NADPH + H+ (R01528, EC 1.1.1.44). Catalysed by 6-phosphogluconate dehydrogenase: gnd (LQ777_03530). Alternatively: 6-Phospho-D-gluconate + NAD+ <=> D-Ribulose 5-phosphate + CO2 + NADH + H+ (R10221, EC 1.1.1.343). Catalysed by 6-phosphogluconate dehydrogenase: gnd.
4) D-Ribulose 5-phosphate <=> D-Xylulose 5-phosphate (R01529, EC 5.1.3.1). Catalysed by ribulose-phosphate 3-epimerase: rpe (LQ777_15830).
5) From the product of step 3: D-Ribulose 5-phosphate <=> D-Ribose 5-phosphate. D-Ribose 5-phosphate <=> D-Ribulose 5-phosphate (R01056, EC 5.3.1.6). Catalysed by ribose 5-phosphate isomerase B: rpiB (LQ777_07685), rpiB (LQ777_13900).
6) D-Ribose 5-phosphate + D-Xylulose 5-phosphate <=> Sedoheptulose 7-phosphate + D-Glyceraldehyde 3-phosphate. Sedoheptulose 7-phosphate + D-Glyceraldehyde 3-phosphate <=> D-Ribose 5-phosphate + D-Xylulose 5-phosphate (R01641, EC 2.2.1.1). Catalysed by transketolase: tkt (LQ777_06640), LQ777_13290, LQ777_13295, LQ777_15850, LQ777_15860.
7) Sedoheptulose 7-phosphate + D-Glyceraldehyde 3-phosphate <=> D-Erythrose 4-phosphate + D-Fructose 6-phosphate (R08575, EC 2.2.1.2). Catalysed by transaldolase: fsa (LQ777_19480), tal (LQ777_28075).
8) D-Erythrose 4-phosphate + D-Xylulose 5-phosphate <=> D-Fructose 6-phosphate + D-Glyceraldehyde 3-phosphate. D-Fructose 6-phosphate + D-Glyceraldehyde 3-phosphate <=> D-Erythrose 4-phosphate + D-Xylulose 5-phosphate (R01067, EC 2.2.1.1). Catalysed by transketolase: tkt, LQ777_13290, LQ777_13295, LQ777_15850, LQ777_15860.
9) D-Fructose 6-phosphate <=> alpha-D-Glucose 6-phosphate. alpha-D-Glucose 6-phosphate <=> D-Fructose 6-phosphate (R13199, EC 5.3.1.9). Catalysed by glucose-6-phosphate isomerase: pgi (LQ777_18770).
10) alpha-D-Glucose 6-phosphate <=> beta-D-Glucose 6-phosphate (R02739, EC 5.3.1.9). Catalysed by glucose-6-phosphate isomerase: pgi.

Galacturonate degradation, bacteria, galacturonate => pyruvate + glyceraldehyde-3P (module M00631, complete in this genome)
1) D-Galacturonate <=> D-Tagaturonate (R01983, EC 5.3.1.12). Catalysed by glucuronate isomerase: uxaC (LQ777_17170).
2) D-Tagaturonate <=> D-Altronate. D-Altronate + NAD+ <=> D-Tagaturonate + NADH + H+ (R02555, EC 1.1.1.58). Catalysed by tagaturonate reductase: LQ777_17195, LQ777_27560.
3) D-Altronate <=> 2-Dehydro-3-deoxy-D-gluconate. D-Altronate <=> 2-Dehydro-3-deoxy-D-gluconate + H2O (R01540, EC 4.2.1.7). Catalysed by altronate hydrolase: LQ777_07090.
4) 2-Dehydro-3-deoxy-D-gluconate <=> 2-Dehydro-3-deoxy-6-phospho-D-gluconate. ATP + 2-Dehydro-3-deoxy-D-gluconate <=> ADP + 2-Dehydro-3-deoxy-6-phospho-D-gluconate (R01541, EC 2.7.1.45). Catalysed by 2-dehydro-3-deoxygluconokinase: LQ777_17185.
5) 2-Dehydro-3-deoxy-6-phospho-D-gluconate <=> Pyruvate + D-Glyceraldehyde 3-phosphate. 2-Dehydro-3-deoxy-6-phospho-D-gluconate <=> D-Glyceraldehyde 3-phosphate + Pyruvate (R05605, EC 4.1.2.14). Catalysed by 2-dehydro-3-deoxyphosphogluconate aldolase / (4S)-4-hydroxy-2-oxoglutarate aldolase: LQ777_08175, LQ777_17190.

Phosphate acetyltransferase-acetate kinase pathway, acetyl-CoA => acetate (module M00579, complete in this genome)
1) Acetyl-CoA <=> Acetyl phosphate. Acetyl-CoA + Orthophosphate <=> CoA + Acetyl phosphate (R00230, EC 2.3.1.8). Catalysed by phosphate acetyltransferase: pta (LQ777_11965).
2) Acetyl phosphate <=> Acetate. ATP + Acetate <=> ADP + Acetyl phosphate (R00315, EC 2.7.2.1). Catalysed by acetate kinase: LQ777_11960.

Reductive pentose phosphate cycle (Calvin cycle) (module M00165, partly present)
1) CO2 + D-Ribulose 1,5-bisphosphate <=> 3-Phospho-D-glycerate. Reaction R00024. No gene is listed for this step.
2) 3-Phospho-D-glycerate <=> 3-Phospho-D-glyceroyl phosphate. ATP + 3-Phospho-D-glycerate <=> ADP + 3-Phospho-D-glyceroyl phosphate (R01512, EC 2.7.2.3). Catalysed by phosphoglycerate kinase: LQ777_06255.
3) 3-Phospho-D-glyceroyl phosphate <=> D-Glyceraldehyde 3-phosphate. D-Glyceraldehyde 3-phosphate + Orthophosphate + NAD+ <=> 3-Phospho-D-glyceroyl phosphate + NADH + H+ (R01061, EC 1.2.1.12). Catalysed by glyceraldehyde 3-phosphate dehydrogenase (phosphorylating): gap (LQ777_12605), LQ777_16445.
4) D-Glyceraldehyde 3-phosphate <=> Glycerone phosphate (R01015, EC 5.3.1.1). Catalysed by triosephosphate isomerase (TIM): tpiA (LQ777_01745).
5) D-Glyceraldehyde 3-phosphate + Glycerone phosphate <=> D-Fructose 1,6-bisphosphate. D-Fructose 1,6-bisphosphate <=> Glycerone phosphate + D-Glyceraldehyde 3-phosphate (R01068, EC 4.1.2.13). Catalysed by fructose-bisphosphate aldolase, class II: fbaA (LQ777_18415).
6) D-Fructose 1,6-bisphosphate <=> D-Fructose 6-phosphate. D-Fructose 1,6-bisphosphate + H2O <=> D-Fructose 6-phosphate + Orthophosphate (R00762, EC 3.1.3.11). Catalysed by fructose-1,6-bisphosphatase I: fbp (LQ777_27800).
7) D-Fructose 6-phosphate + D-Glyceraldehyde 3-phosphate <=> D-Erythrose 4-phosphate + D-Xylulose 5-phosphate. Reaction R01067 (tkt, LQ777_13290, LQ777_13295, LQ777_15850, LQ777_15860), as in step 8 of module M00004.
8) D-Erythrose 4-phosphate + Glycerone phosphate <=> Sedoheptulose 1,7-bisphosphate. Sedoheptulose 1,7-bisphosphate <=> Glycerone phosphate + D-Erythrose 4-phosphate (R01829, EC 4.1.2.13). Catalysed by fructose-bisphosphate aldolase, class II: fbaA.
9) From the product of step 7: D-Erythrose 4-phosphate + D-Fructose 6-phosphate <=> Sedoheptulose 7-phosphate + D-Glyceraldehyde 3-phosphate. Reaction R08575 (fsa, tal), as in step 7 of module M00004.
10) From the product of step 8: Sedoheptulose 1,7-bisphosphate <=> Sedoheptulose 7-phosphate. Reaction R01845. No gene is listed for this step.
11) Sedoheptulose 7-phosphate + D-Glyceraldehyde 3-phosphate <=> D-Ribose 5-phosphate + D-Xylulose 5-phosphate. Reaction R01641 (tkt, LQ777_13290, LQ777_13295, LQ777_15850, LQ777_15860), as in step 6 of module M00004.
12) D-Ribose 5-phosphate <=> D-Ribulose 5-phosphate. Reaction R01056 (rpiB), as in step 5 of module M00004.
13) From the product of step 11: D-Xylulose 5-phosphate <=> D-Ribulose 5-phosphate. Reaction R01529 (rpe), as in step 4 of module M00004.
14) D-Ribulose 5-phosphate <=> D-Ribulose 1,5-bisphosphate. Reaction R01523. No gene is listed for this step.

Reductive citrate cycle (Arnon-Buchanan cycle) (module M00173, partly present)
1) Acetyl-CoA <=> Pyruvate. Reaction R01196 or R10866. No gene is listed for this step.
2) Pyruvate <=> Phosphoenolpyruvate. Reaction R00199 or R00206. No gene is listed for this step.
3) Phosphoenolpyruvate <=> Oxaloacetate. Reaction R00345. No gene is listed for this step.
- Alternative to steps 2-3: Pyruvate <=> Oxaloacetate. ATP + Pyruvate + HCO3- <=> ADP + Orthophosphate + Oxaloacetate (R00344, EC 6.4.1.1). Catalysed by pyruvate carboxylase: LQ777_19185.
4) Oxaloacetate <=> (S)-Malate. (S)-Malate + NAD+ <=> Oxaloacetate + NADH + H+ (R00342, EC 1.1.1.37). Catalysed by malate dehydrogenase: mdh (LQ777_03505).
5) (S)-Malate <=> Fumarate. (S)-Malate <=> Fumarate + H2O (R01082, EC 4.2.1.2). Catalysed by fumarate hydratase, class II: fumC (LQ777_08100).
6) Fumarate <=> Succinate. Quinone + Succinate <=> Hydroquinone + Fumarate (R02164, EC 1.3.5.1). Catalysed by succinate dehydrogenase flavoprotein subunit: LQ777_22065; succinate dehydrogenase iron-sulfur subunit: LQ777_22060, LQ777_24650; succinate dehydrogenase cytochrome b subunit: LQ777_22070.
7) Succinate <=> Succinyl-CoA. ATP + Succinate + CoA <=> ADP + Orthophosphate + Succinyl-CoA (R00405, EC 6.2.1.5). Catalysed by succinyl-CoA synthetase alpha subunit: sucD (LQ777_20200); succinyl-CoA synthetase beta subunit: sucC (LQ777_13265).
8) Succinyl-CoA <=> 2-Oxoglutarate. Reaction R01197. No gene is listed for this step.
9) 2-Oxoglutarate <=> Isocitrate. Isocitrate + NADP+ <=> 2-Oxoglutarate + CO2 + NADPH + H+ (R00267, EC 1.1.1.42). Catalysed by isocitrate dehydrogenase: LQ777_03065.
10) Isocitrate <=> cis-Aconitate. Isocitrate <=> cis-Aconitate + H2O (R01900, EC 4.2.1.3). Catalysed by aconitate hydratase: LQ777_18815.
11) cis-Aconitate <=> Citrate. Citrate <=> cis-Aconitate + H2O (R01325, EC 4.2.1.3). Catalysed by aconitate hydratase: LQ777_18815.
12) Citrate <=> (3S)-Citryl-CoA. Reaction R01322. No gene is listed for this step.
13) (3S)-Citryl-CoA <=> Oxaloacetate + Acetyl-CoA. Reaction R00354. No gene is listed for this step.

Assimilatory sulfate reduction, sulfate => H2S (module M00176, partly present)
1) Sulfate <=> Adenylyl sulfate. ATP + Sulfate <=> Diphosphate + Adenylyl sulfate (R00529, EC 2.7.7.4). Catalysed by sulfate adenylyltransferase subunit 1: LQ777_09475; sulfate adenylyltransferase subunit 2: cysD (LQ777_09480).
2) Adenylyl sulfate <=> 3'-Phosphoadenylyl sulfate. Reaction R00509. No gene is listed for this step.
3) 3'-Phosphoadenylyl sulfate <=> Sulfite. Thioredoxin + 3'-Phosphoadenylyl sulfate <=> Thioredoxin disulfide + Sulfite + Adenosine 3',5'-bisphosphate (R02021, EC 1.8.4.8). Catalysed by phosphoadenosine phosphosulfate reductase: LQ777_09485.
4) Sulfite <=> Hydrogen sulfide. Hydrogen sulfide + 3 NADP+ + 3 H2O <=> Sulfite + 3 NADPH + 3 H+ (R00858, EC 1.8.1.2). Catalysed by sulfite reductase (NADPH) flavoprotein alpha-component: LQ777_26420. Alternatively: Hydrogen sulfide + 6 Oxidized ferredoxin + 3 H2O <=> Sulfite + 6 Reduced ferredoxin + 6 H+ (R00859, EC 1.8.7.1). Catalysed by sulfite reductase (ferredoxin): LQ777_09470.

Coenzyme M biosynthesis (module M00358, partly present)
1) Phosphoenolpyruvate <=> (2R)-O-Phospho-3-sulfolactate. (2R)-O-Phospho-3-sulfolactate <=> Sulfite + Phosphoenolpyruvate (R07476, EC 4.4.1.19). Catalysed by phosphosulfolactate synthase: LQ777_14230.
2) (2R)-O-Phospho-3-sulfolactate <=> (2R)-3-Sulfolactate. (2R)-O-Phospho-3-sulfolactate + H2O <=> (2R)-3-Sulfolactate + Orthophosphate (R05789, EC 3.1.3.71). Catalysed by 2-phosphosulfolactate phosphatase: LQ777_02990.
3) (2R)-3-Sulfolactate <=> 3-Sulfopyruvate. (2R)-3-Sulfolactate + NAD+ <=> 3-Sulfopyruvate + NADH + H+ (R07136, EC 1.1.1.337, 1.1.1.37). Catalysed by malate dehydrogenase: mdh; L-2-hydroxycarboxylate dehydrogenase (NAD+): LQ777_19275.
4) 3-Sulfopyruvate <=> Sulfoacetaldehyde. Reaction R05774. No gene is listed for this step.
5) Sulfoacetaldehyde <=> Coenzyme M. Reaction R09153. No gene is listed for this step.

Assimilatory nitrate reduction, nitrate => ammonia (module M00531, partly present)
1) Nitrate <=> Nitrite. Nitrite + H2O + 2 Oxidized ferredoxin <=> Nitrate + 2 Reduced ferredoxin (R00791, EC 1.7.7.2). Catalysed by ferredoxin-nitrate reductase: LQ777_24395.
2) Nitrite <=> Ammonia. Ammonia + 3 NAD+ + 2 H2O <=> Nitrite + 3 NADH + 3 H+ (R00787, EC 1.7.1.15). Catalysed by nitrite reductase (NADH) large subunit: nirB (LQ777_24375); nitrite reductase (NADH) small subunit: nirD (LQ777_24370).

Further reactions
- Acetyl-CoA <=> Malonyl-CoA. ATP + Acetyl-CoA + HCO3- <=> ADP + Orthophosphate + Malonyl-CoA (R00742, EC 6.4.1.2). Catalysed by acetyl-CoA carboxylase, biotin carboxylase subunit: accC (LQ777_01505); acetyl-CoA carboxylase carboxyl transferase subunit alpha: LQ777_18475; acetyl-CoA carboxylase carboxyl transferase subunit beta: accD (LQ777_21785); acetyl-CoA carboxylase biotin carboxyl carrier protein: accB (LQ777_01510).
- 3-Hydroxypropionyl-CoA <=> Propenoyl-CoA. 3-Hydroxypropionyl-CoA <=> Propenoyl-CoA + H2O (R03045, EC 4.2.1.17). Catalysed by 3-hydroxyacyl-CoA dehydrogenase / enoyl-CoA hydratase / 3-hydroxybutyryl-CoA epimerase: LQ777_21430.
- Propenoyl-CoA <=> Propanoyl-CoA. Propanoyl-CoA + NADP+ <=> Propenoyl-CoA + NADPH + H+ (R00919, EC 1.3.1.-). Catalysed by acrylyl-CoA reductase (NADPH): LQ777_24690.
- Propanoyl-CoA <=> (S)-Methylmalonyl-CoA. ATP + Propanoyl-CoA + HCO3- <=> ADP + Orthophosphate + (S)-Methylmalonyl-CoA (R01859, EC 6.4.1.3). Catalysed by propionyl-CoA carboxylase beta subunit: LQ777_12405.
- (S)-Methylmalonyl-CoA <=> (R)-Methylmalonyl-CoA. (R)-Methylmalonyl-CoA <=> (S)-Methylmalonyl-CoA (R02765, EC 5.1.99.1). Catalysed by methylmalonyl-CoA/ethylmalonyl-CoA epimerase: mce (LQ777_17325).
- (R)-Methylmalonyl-CoA <=> Succinyl-CoA (R00833, EC 5.4.99.2). Catalysed by methylmalonyl-CoA mutase: scpA (LQ777_03720), LQ777_03725.
- Crotonoyl-CoA <=> (S)-3-Hydroxybutanoyl-CoA. (S)-3-Hydroxybutanoyl-CoA <=> Crotonoyl-CoA + H2O (R03026, EC 4.2.1.17). Catalysed by 3-hydroxyacyl-CoA dehydrogenase / enoyl-CoA hydratase / 3-hydroxybutyryl-CoA epimerase: LQ777_21430.
- (S)-3-Hydroxybutanoyl-CoA <=> Acetoacetyl-CoA. (S)-3-Hydroxybutanoyl-CoA + NAD+ <=> Acetoacetyl-CoA + NADH + H+ (R01975, EC 1.1.1.35). Catalysed by 3-hydroxyacyl-CoA dehydrogenase / enoyl-CoA hydratase / 3-hydroxybutyryl-CoA epimerase: LQ777_21430; 3-hydroxyacyl-CoA dehydrogenase: LQ777_01950.
- Acetoacetyl-CoA <=> Acetyl-CoA. 2 Acetyl-CoA <=> CoA + Acetoacetyl-CoA (R00238, EC 2.3.1.16, 2.3.1.9). Catalysed by acetyl-CoA C-acetyltransferase: LQ777_05355, LQ777_21425; acetyl-CoA acyltransferase: LQ777_22350.
- (2S)-Ethylmalonyl-CoA <=> (2R)-Ethylmalonyl-CoA (R09979, EC 5.1.99.1). Catalysed by methylmalonyl-CoA/ethylmalonyl-CoA epimerase: mce.
- Oxaloacetate + Acetyl-CoA <=> Citrate. Citrate + CoA <=> Acetyl-CoA + H2O + Oxaloacetate (R00351, EC 2.3.3.1). Catalysed by citrate synthase: LQ777_03385.
- Isocitrate <=> Oxalosuccinate. Isocitrate + NADP+ <=> Oxalosuccinate + NADPH + H+ (R01899, EC 1.1.1.42). Catalysed by isocitrate dehydrogenase: LQ777_03065.
- Oxalosuccinate <=> 2-Oxoglutarate. Oxalosuccinate <=> 2-Oxoglutarate + CO2 (R00268, EC 1.1.1.42). Catalysed by isocitrate dehydrogenase: LQ777_03065.
- 2-Oxoglutarate <=> L-Glutamate. L-Glutamate + NADP+ + H2O <=> 2-Oxoglutarate + Ammonia + NADPH + H+ (R00248, EC 1.4.1.13, 1.4.1.3). Catalysed by glutamate dehydrogenase (NAD(P)+): LQ777_00500; glutamate synthase (NADPH) large chain: gltB (LQ777_15665); glutamate synthase (NADPH) small chain: LQ777_15670.
- 5-Oxopentanoate <=> Glutarate. 5-Oxopentanoate + NAD+ + H2O <=> Glutarate + NADH + H+ (R02401, EC 1.2.1.20). Catalysed by succinate-semialdehyde dehydrogenase / glutarate-semialdehyde dehydrogenase: LQ777_02960.
- (S)-2-Hydroxyglutarate <=> 2-Oxoglutarate. (S)-2-Hydroxyglutarate + Quinone <=> 2-Oxoglutarate + Hydroquinone (R12217, EC 1.1.5.13). Catalysed by (S)-2-hydroxyglutarate dehydrogenase: lhgO (LQ777_01470).
- Glutaryl-CoA <=> Crotonoyl-CoA. Glutaryl-CoA + Electron-transferring flavoprotein <=> Crotonoyl-CoA + Reduced electron-transferring flavoprotein + CO2 (R02488, EC 1.3.8.6). Catalysed by glutaryl-CoA dehydrogenase: LQ777_14125.
- L-2-Aminoadipate 6-semialdehyde <=> L-2-Aminoadipate (R13037). Catalysed by L-aminoadipate-semialdehyde dehydrogenase: LQ777_19540.
- Glycine <=> L-Serine. 5,10-Methylenetetrahydrofolate + Glycine + H2O <=> Tetrahydrofolate + L-Serine (R00945, EC 2.1.2.1). Catalysed by glycine hydroxymethyltransferase: LQ777_02005.
- Hydroxypyruvate <=> D-Glycerate. D-Glycerate + NAD+ <=> Hydroxypyruvate + NADH + H+ (R01388, EC 1.1.1.29). Catalysed by glycerate dehydrogenase: LQ777_05645.
- D-Glycerate <=> 2-Phospho-D-glycerate. D-Glycerate + ATP <=> 2-Phospho-D-glycerate + ADP (R08572, EC 2.7.1.165). Catalysed by glycerate 2-kinase: LQ777_05640.
- 2-Phospho-D-glycerate <=> Phosphoenolpyruvate. 2-Phospho-D-glycerate <=> Phosphoenolpyruvate + H2O (R00658, EC 4.2.1.11). Catalysed by enolase 1/2/3: eno (LQ777_17295).
- Phenylacetyl-CoA <=> 2-(1,2-Epoxy-1,2-dihydrophenyl)acetyl-CoA. Phenylacetyl-CoA + Oxygen + NADPH + H+ <=> 2-(1,2-Epoxy-1,2-dihydrophenyl)acetyl-CoA + H2O + NADP+ (R09838, EC 1.14.13.149). Catalysed by ring-1,2-phenylacetyl-CoA epoxidase subunit PaaE: LQ777_00920, LQ777_23575.
- 2-(1,2-Epoxy-1,2-dihydrophenyl)acetyl-CoA <=> 2-Oxepin-2(3H)-ylideneacetyl-CoA (R09837, EC 5.3.3.18). Catalysed by 2-(1,2-epoxy-1,2-dihydrophenyl)acetyl-CoA isomerase: LQ777_08765.
- 3-Oxo-5,6-dehydrosuberyl-CoA <=> 5-Carboxy-2-pentenoyl-CoA. 3-Oxo-5,6-dehydrosuberyl-CoA + CoA <=> 5-Carboxy-2-pentenoyl-CoA + Acetyl-CoA (R09839, EC 2.3.1.223). Catalysed by 2-(1,2-epoxy-1,2-dihydrophenyl)acetyl-CoA isomerase: LQ777_08765.
- 5-Carboxy-2-pentenoyl-CoA <=> (3S)-3-Hydroxyadipyl-CoA. 5-Carboxy-2-pentenoyl-CoA + H2O <=> (3S)-3-Hydroxyadipyl-CoA (R06942, EC 4.2.1.17). Catalysed by 3-hydroxyacyl-CoA dehydrogenase / enoyl-CoA hydratase / 3-hydroxybutyryl-CoA epimerase: LQ777_21430.
- (3S)-3-Hydroxyadipyl-CoA <=> 3-Oxoadipyl-CoA. (3S)-3-Hydroxyadipyl-CoA + NAD+ <=> 3-Oxoadipyl-CoA + NADH + H+ (R06941, EC 1.1.1.35). Catalysed by 3-hydroxyacyl-CoA dehydrogenase / enoyl-CoA hydratase / 3-hydroxybutyryl-CoA epimerase: LQ777_21430.
- 3-Oxoadipyl-CoA <=> Succinyl-CoA. Succinyl-CoA + Acetyl-CoA <=> CoA + 3-Oxoadipyl-CoA (R00829, EC 2.3.1.16). Catalysed by acetyl-CoA acyltransferase: LQ777_22350.
- Coenzyme M 7-mercaptoheptanoylthreonine-phosphate heterodisulfide <=> Coenzyme B + Coenzyme M. Coenzyme M 7-mercaptoheptanoylthreonine-phosphate heterodisulfide + Dihydromethanophenazine <=> Coenzyme B + Coenzyme M + Methanophenazine (R04540, EC 1.8.98.1). Catalysed by heterodisulfide reductase subunit D: LQ777_00210.
- Acetate <=> Acetyl-CoA. ATP + Acetate + CoA <=> AMP + Diphosphate + Acetyl-CoA (R00235, EC 6.2.1.1). Catalysed by acetyl-CoA synthetase: acs (LQ777_16405).
- 10-Formyltetrahydrofolate <=> 5,10-Methenyltetrahydrofolate. 5,10-Methenyltetrahydrofolate + H2O <=> 10-Formyltetrahydrofolate + H+ (R01655, EC 3.5.4.9). Catalysed by methylenetetrahydrofolate dehydrogenase (NADP+) / methenyltetrahydrofolate cyclohydrolase: LQ777_13980.
- 5,10-Methenyltetrahydrofolate <=> 5,10-Methylenetetrahydrofolate. 5,10-Methylenetetrahydrofolate + NADP+ <=> 5,10-Methenyltetrahydrofolate + NADPH (R01220, EC 1.5.1.5). Catalysed by methylenetetrahydrofolate dehydrogenase (NADP+) / methenyltetrahydrofolate cyclohydrolase: LQ777_13980.
- 5,10-Methylenetetrahydrofolate <=> 5-Methyltetrahydrofolate. 5-Methyltetrahydrofolate + NAD+ <=> 5,10-Methylenetetrahydrofolate + NADH + H+ (R07168, EC 1.5.1.54). Catalysed by methylenetetrahydrofolate reductase (NADH): metF (LQ777_07740).
- D-Galactonate <=> 2-Dehydro-3-deoxy-D-galactonate. D-Galactonate <=> 2-Dehydro-3-deoxy-D-galactonate + H2O (R03033, EC 4.2.1.6). Catalysed by galactonate dehydratase: LQ777_03110, dgoD (LQ777_08205).
- L-Aspartate <=> 4-Phospho-L-aspartate. ATP + L-Aspartate <=> ADP + 4-Phospho-L-aspartate (R00480, EC 2.7.2.4). Catalysed by aspartate kinase: LQ777_00580, LQ777_22845; bifunctional aspartokinase / homoserine dehydrogenase 1: thrA (LQ777_03600).
- 4-Phospho-L-aspartate <=> L-Aspartate 4-semialdehyde. L-Aspartate 4-semialdehyde + Orthophosphate + NADP+ <=> 4-Phospho-L-aspartate + NADPH + H+ (R02291, EC 1.2.1.11). Catalysed by aspartate-semialdehyde dehydrogenase: LQ777_01060.
- L-Ribulose 5-phosphate <=> D-Xylulose 5-phosphate (R05850, EC 5.1.3.4). Catalysed by L-ribulose-5-phosphate 4-epimerase: LQ777_01905.
- D-Fructose 6-phosphate <=> D-Fructose 1,6-bisphosphate. ATP + D-Fructose 6-phosphate <=> ADP + D-Fructose 1,6-bisphosphate (R00756, EC 2.7.1.11). Catalysed by 6-phosphofructokinase 1: pfkA (LQ777_06085).
- Oxaloacetate <=> Phosphoenolpyruvate. ATP + Oxaloacetate <=> ADP + Phosphoenolpyruvate + CO2 (R00341, EC 4.1.1.49). Catalysed by phosphoenolpyruvate carboxykinase (ATP): pckA (LQ777_27795).
- (S)-Malate <=> Pyruvate + CO2. (S)-Malate + NADP+ <=> Pyruvate + CO2 + NADPH + H+ (R00216, EC 1.1.1.40). Catalysed by malate dehydrogenase (oxaloacetate-decarboxylating)(NADP+): LQ777_07705.
- Thiosulfate <=> Tetrathionate. 2 Thiosulfate + Decylubiquinone <=> Tetrathionate + Decylubiquinol (R07177, EC 1.8.5.2). Catalysed by thiosulfate dehydrogenase (quinone) large subunit: LQ777_16615.
- Thiosulfate <=> Sulfate. Thiosulfate + 5 H2O + 8 Ferricytochrome c <=> 2 Sulfate + 8 Ferrocytochrome c + 10 H+ (R10151). Catalysed by sulfane dehydrogenase subunit SoxC: soxC (LQ777_27010); S-disulfanyl-L-cysteine oxidoreductase SoxD: LQ777_27005.
- (S)-Malate <=> Oxaloacetate. (S)-Malate + Quinone <=> Oxaloacetate + Hydroquinone (R00361, EC 1.1.5.4). Catalysed by malate dehydrogenase (quinone): LQ777_08150.
- Acetaldehyde <=> Acetate. Acetaldehyde + NAD+ + H2O <=> Acetate + NADH + H+ (R00710, EC 1.2.1.3). Catalysed by aldehyde dehydrogenase (NAD+): LQ777_13760.
- Acetaldehyde <=> Acetate. Acetaldehyde + NADP+ + H2O <=> Acetate + NADPH + H+ (R00711, EC 1.2.1.-). Catalysed by aldehyde dehydrogenase: LQ777_14995.
- Glycolate <=> Glyoxylate. Glycolate + NAD+ <=> Glyoxylate + NADH + H+ (R00717, EC 1.1.1.29). Catalysed by glycerate dehydrogenase: LQ777_05645.
- Pyruvate <=> Phosphoenolpyruvate. ATP + Pyruvate <=> ADP + Phosphoenolpyruvate (R00200, EC 2.7.1.40). Catalysed by pyruvate kinase: pyk (LQ777_06635).
- Pyruvate <=> Acetyl-CoA. Pyruvate + CoA + NAD+ <=> Acetyl-CoA + CO2 + NADH + H+ (R00209, EC 1.2.1.104). Catalysed by pyruvate dehydrogenase E1 component subunit alpha: pdhA (LQ777_00010); pyruvate dehydrogenase E1 component subunit beta: LQ777_23720; dihydrolipoyl dehydrogenase: lpdA (LQ777_17265), lpdA (LQ777_22870); pyruvate dehydrogenase E2 component (dihydrolipoyllysine-residue acetyltransferase): LQ777_16590.
- Pyruvate + Succinate semialdehyde <=> 2,4-Dihydroxyhept-2-enedioate. Succinate semialdehyde + Pyruvate <=> 2,4-Dihydroxyhept-2-enedioate (R01647, EC 4.1.2.52). Catalysed by 4-hydroxy-2-oxoheptanedioate aldolase: LQ777_07925.
- Succinate semialdehyde <=> Succinate. Succinate semialdehyde + NAD+ + H2O <=> Succinate + NADH + H+ (R00713, EC 1.2.1.16). Catalysed by succinate-semialdehyde dehydrogenase / glutarate-semialdehyde dehydrogenase: LQ777_02960.
- Succinate semialdehyde <=> Succinate. Succinate semialdehyde + NADP+ + H2O <=> Succinate + NADPH + H+ (R00714, EC 1.2.1.16, 1.2.1.79). Catalysed by succinate-semialdehyde dehydrogenase / glutarate-semialdehyde dehydrogenase: LQ777_02960.
- L-Glutamate <=> L-Glutamine. 2 L-Glutamate + NADP+ <=> L-Glutamine + 2-Oxoglutarate + NADPH + H+ (R00114, EC 1.4.1.13). Catalysed by glutamate synthase (NADPH) large chain: gltB; glutamate synthase (NADPH) small chain: LQ777_15670.
